AM_model (Metcalf-Lab/GBScolonization2022): Transport, Inner Membrane
Organism: an organism or community that the file does not name
157 reactions and 47 genes.
The model file names no subsystems; reactions are grouped by the subsystem or pathway that their identifiers have in BiGG, VMH, KEGG or MetaCyc, so a group may be only a fragment of its pathway.

- 1,2-Diacyl-sn-glycerol (didodecanoyl, n-C12:0) [periplasm] → 1,2-Diacyl-sn-glycerol (didodecanoyl, n-C12:0) [cytosol]. 1,2 diacylglycerol transport via flipping (periplasm to cytoplasm, n-C12:0), no gene assigned.
- 1,2-Diacyl-sn-glycerol (ditetradecanoyl, n-C14:0) [periplasm] → 1,2-Diacyl-sn-glycerol (ditetradecanoyl, n-C14:0) [cytosol]. 1,2 diacylglycerol transport via flipping (periplasm to cytoplasm, n-C14:0), no gene assigned.
- 1,2-Diacyl-sn-glycerol (ditetradec-7-enoyl, n-C14:1) [periplasm] → 1,2-Diacyl-sn-glycerol (ditetradec-7-enoyl, n-C14:1) [cytosol]. 1,2 diacylglycerol transport via flipping (periplasm to cytoplasm, n-C14:1), no gene assigned.
- 1,2-Diacyl-sn-glycerol (dihexadec-9-enoyl, n-C16:1) [periplasm] → 1,2-Diacyl-sn-glycerol (dihexadec-9-enoyl, n-C16:1) [cytosol]. 1,2 diacylglycerol transport via flipping (periplasm to cytoplasm, n-C16:1), no gene assigned.
- 1,2-Diacyl-sn-glycerol (dioctadec-11-enoyl, n-C18:1) [periplasm] → 1,2-Diacyl-sn-glycerol (dioctadec-11-enoyl, n-C18:1) [cytosol]. 1,2 diacylglycerol transport via flipping (periplasm to cytoplasm, n-C18:1), no gene assigned.
- ATP [cytosol] + H2O [cytosol] + 1,4-alpha-D-glucan [periplasm] → 1,4-alpha-D-glucan [cytosol] + ADP [cytosol] + H+ [cytosol] + Phosphate [cytosol]. 1,4-alpha-D-glucan transport via ABC system (periplasm), no gene assigned.
- 2-hexadecanoyl-sn-glycerol 3-phosphate [periplasm] → 2-hexadecanoyl-sn-glycerol 3-phosphate [cytosol]. 2-Acyl-sn-glycero-3-phosphatidate (n-C16:0) transporter via facilitated diffusion (periplasm), encoded by WP_012419997.1.
- 2-hexadec-9-enoyl-sn-glycerol 3-phosphate [periplasm] → 2-hexadec-9-enoyl-sn-glycerol 3-phosphate [cytosol]. 2-Acyl-sn-glycero-3-phosphatidate (n-C16:1) transporter via facilitated diffusion (periplasm), encoded by WP_012419997.1.
- 2-octadecanoyl-sn-glycerol 3-phosphate [periplasm] → 2-octadecanoyl-sn-glycerol 3-phosphate [cytosol]. 2-Acyl-sn-glycero-3-phosphatidate (n-C18:0) transporter via facilitated diffusion (periplasm), encoded by WP_012419997.1.
- 2-octadec-11-enoyl-sn-glycerol 3-phosphate [periplasm] → 2-octadec-11-enoyl-sn-glycerol 3-phosphate [cytosol]. 2-Acyl-sn-glycero-3-phosphatidate (n-C18:1) transporter via facilitated diffusion (periplasm), encoded by WP_012419997.1.
- 2-Acyl-sn-glycero-3-phosphoethanolamine (n-C12:0) [periplasm] → 2-Acyl-sn-glycero-3-phosphoethanolamine (n-C12:0) [cytosol]. 2-Acyl-sn-glycero-3-phosphoethanolamine (n-C12:0) transporter via facilitated diffusion (periplasm), encoded by WP_012419997.1.
- 2-Acyl-sn-glycero-3-phosphoethanolamine (n-C14:0) [periplasm] → 2-Acyl-sn-glycero-3-phosphoethanolamine (n-C14:0) [cytosol]. 2-Acyl-sn-glycero-3-phosphoethanolamine (n-C14:0) transporter via facilitated diffusion (periplasm), encoded by WP_012419997.1.
- 2-Acyl-sn-glycero-3-phosphoethanolamine (n-C14:1) [periplasm] → 2-Acyl-sn-glycero-3-phosphoethanolamine (n-C14:1) [cytosol]. 2-Acyl-sn-glycero-3-phosphoethanolamine (n-C14:1) transporter via facilitated diffusion (periplasm), encoded by WP_012419997.1.
- 2-Acyl-sn-glycero-3-phosphoethanolamine (n-C16:0) [periplasm] → 2-Acyl-sn-glycero-3-phosphoethanolamine (n-C16:0) [cytosol]. 2-Acyl-sn-glycero-3-phosphoethanolamine (n-C16:0) transporter via facilitated diffusion (periplasm), encoded by WP_012419997.1.
- 2-Acyl-sn-glycero-3-phosphoethanolamine (n-C16:1) [periplasm] → 2-Acyl-sn-glycero-3-phosphoethanolamine (n-C16:1) [cytosol]. 2-Acyl-sn-glycero-3-phosphoethanolamine (n-C16:1) transporter via facilitated diffusion (periplasm), encoded by WP_012419997.1.
- 2-Acyl-sn-glycero-3-phosphoethanolamine (n-C18:0) [periplasm] → 2-Acyl-sn-glycero-3-phosphoethanolamine (n-C18:0) [cytosol]. 2-Acyl-sn-glycero-3-phosphoethanolamine (n-C18:0) transporter via facilitated diffusion (periplasm), encoded by WP_012419997.1.
- 2-Acyl-sn-glycero-3-phosphoethanolamine (n-C18:1) [periplasm] → 2-Acyl-sn-glycero-3-phosphoethanolamine (n-C18:1) [cytosol]. 2-Acyl-sn-glycero-3-phosphoethanolamine (n-C18:1) transporter via facilitated diffusion (periplasm), encoded by WP_012419997.1.
- 2-Acyl-sn-glycero-3-phosphoglycerol (n-C12:0) [periplasm] → 2-Acyl-sn-glycero-3-phosphoglycerol (n-C12:0) [cytosol]. 2-Acyl-sn-glycero-3-phosphoglycerol (n-C12:0) transporter via facilitated diffusion (periplasm), encoded by WP_012419997.1.
- 2-Acyl-sn-glycero-3-phosphoglycerol (n-C14:0) [periplasm] → 2-Acyl-sn-glycero-3-phosphoglycerol (n-C14:0) [cytosol]. 2-Acyl-sn-glycero-3-phosphoglycerol (n-C14:0) transporter via facilitated diffusion (periplasm), encoded by WP_012419997.1.
- 2-Acyl-sn-glycero-3-phosphoglycerol (n-C14:1) [periplasm] → 2-Acyl-sn-glycero-3-phosphoglycerol (n-C14:1) [cytosol]. 2-Acyl-sn-glycero-3-phosphoglycerol (n-C14:1) transporter via facilitated diffusion (periplasm), encoded by WP_012419997.1.
- 2-Acyl-sn-glycero-3-phosphoglycerol (n-C16:0) [periplasm] → 2-Acyl-sn-glycero-3-phosphoglycerol (n-C16:0) [cytosol]. 2-Acyl-sn-glycero-3-phosphoglycerol (n-C16:0) transporter via facilitated diffusion (periplasm), encoded by WP_012419997.1.
- 2-Acyl-sn-glycero-3-phosphoglycerol (n-C16:1) [periplasm] → 2-Acyl-sn-glycero-3-phosphoglycerol (n-C16:1) [cytosol]. 2-Acyl-sn-glycero-3-phosphoglycerol (n-C16:1) transporter via facilitated diffusion (periplasm), encoded by WP_012419997.1.
- 2-Acyl-sn-glycero-3-phosphoglycerol (n-C18:0) [periplasm] → 2-Acyl-sn-glycero-3-phosphoglycerol (n-C18:0) [cytosol]. 2-Acyl-sn-glycero-3-phosphoglycerol (n-C18:0) transporter via facilitated diffusion (periplasm), encoded by WP_012419997.1.
- 2-Acyl-sn-glycero-3-phosphoglycerol (n-C18:1) [periplasm] → 2-Acyl-sn-glycero-3-phosphoglycerol (n-C18:1) [cytosol]. 2-Acyl-sn-glycero-3-phosphoglycerol (n-C18:1) transporter via facilitated diffusion (periplasm), encoded by WP_012419997.1.
- H+ [periplasm] + 3,4-Dihydroxybenzoate [periplasm] ⇌ H+ [cytosol] + 3,4-Dihydroxybenzoate [cytosol]. 3,4DHBZ1t LPAREN pp RPAREN, encoded by WP_205596313.1.
- H+ [periplasm] + 4-Hydroxyphenylacetate [periplasm] → H+ [cytosol] + 4-Hydroxyphenylacetate [cytosol]. 4 hydroxyphenylacetate transport in via proton symport periplasm, no gene assigned.
- H+ [periplasm] + 4-Hydroxy-L-threonine [periplasm] ⇌ 4-Hydroxy-L-threonine [cytosol] + H+ [cytosol]. 4-hydroxy-L-threonine transport, no gene assigned.
- Phosphoenolpyruvate [cytosol] + N-Acetyl-D-glucosamine [periplasm] → N-Acetyl-D-glucosamine 6-phosphate [cytosol] + Pyruvate [cytosol]. N-Acetyl-D-glucosamine transport via PEP:Pyr PTS  (periplasm), encoded by WP_012420788.1.
- H+ [periplasm] + Pyruvate [periplasm] ⇌ H+ [cytosol] + Pyruvate [cytosol]. Pyruvate reversible transport via proton symport (periplasm), no gene assigned.
- Acetate [periplasm] + Sodium [periplasm] ⇌ Acetate [cytosol] + Sodium [cytosol]. Na+/Acetate symport (periplasm), no gene assigned.
- ATP [cytosol] + H2O [cytosol] + L-Alanine [periplasm] → ADP [cytosol] + L-Alanine [cytosol] + H+ [cytosol] + Phosphate [cytosol]. L-alanine transport via ABC system (periplasm), encoded by WP_012420489.1.
- ATP [cytosol] + H2O [cytosol] + D-Alanyl-D-alanine [periplasm] → ADP [cytosol] + D-Alanyl-D-alanine [cytosol] + H+ [cytosol] + Phosphate [cytosol]. D-alanyl-D-alanine (DalaDala) transport via ABC system (periplasm), encoded by WP_012420879.1 or (WP_012420879.1 and WP_157738282.1) or (WP_012419377.1 and WP_012420879.1 and WP_157738282.1).
- ATP [cytosol] + H2O [cytosol] + L-Arginine [periplasm] → ADP [cytosol] + L-Arginine [cytosol] + H+ [cytosol] + Phosphate [cytosol]. L-arginine transport via ABC system (periplasm) (EC 3.6.3.21), encoded by WP_012419738.1 or WP_012420068.1 or WP_012420483.1 or WP_012420489.1.
- Arsenite [cytosol] + ATP [cytosol] + H2O [cytosol] → ADP [cytosol] + H+ [cytosol] + Phosphate [cytosol] + Arsenite [periplasm]. Arsenite efflux via ATP hydrolysis (periplasm) (EC 3.6.3.16), no gene assigned.
- H+ [periplasm] + Arsenate [periplasm] ⇌ Arsenate [cytosol] + H+ [cytosol]. Arsenate reversible transport via symport (periplasm), no gene assigned.
- ATP [cytosol] + H2O [cytosol] + L-Aspartate [periplasm] → ADP [cytosol] + L-Aspartate [cytosol] + H+ [cytosol] + Phosphate [cytosol]. L-aspartate transport via ABC system (periplasm) (EC 3.6.3.21), encoded by WP_012419456.1.
- ATP [cytosol] + H2O [cytosol] + Bicarbonate [periplasm] → ADP [cytosol] + H+ [cytosol] + Bicarbonate [cytosol] + Phosphate [cytosol]. Bicarbonate transport via ABC system (periplasm), encoded by WP_012419412.1 and WP_162610403.1.
- H+ [periplasm] + Butanol [periplasm] ⇌ H+ [cytosol] + Butanol [cytosol]. Butanol transport via proton symport (periplasm), no gene assigned.
- ATP [cytosol] + H2O [cytosol] + Butanesulfonate [periplasm] → ADP [cytosol] + Butanesulfonate [cytosol] + H+ [cytosol] + Phosphate [cytosol]. Butanesulfonate transport via ABC system (periplasm), encoded by WP_012419412.1 or WP_012420068.1 or WP_012420335.1 or (WP_012419462.1 and WP_012420334.1 and WP_012420335.1).
- Butyrate (n-C4:0) [periplasm] + H+ [periplasm] ⇌ Butyrate (n-C4:0) [cytosol] + H+ [cytosol]. Butyrate transport via proton symport, reversible (periplasm), no gene assigned.
- ATP [cytosol] + H2O [cytosol] + Calcium [periplasm] → ADP [cytosol] + Calcium [cytosol] + H+ [cytosol] + Phosphate [cytosol]. Calcium transport via ABC system (periplasm) (EC 3.6.3.8), encoded by WP_012419276.1.
- Cadmium [cytosol] + H+ [periplasm] + Potassium [periplasm] → H+ [cytosol] + Potassium [cytosol] + Cadmium [periplasm]. Cadmium (Cd+2) transport out via proton antiport (periplasm), encoded by WP_012420100.1 and WP_012420421.1.
- Phosphoenolpyruvate [cytosol] + Cellobiose [extracellular space] → Pyruvate [cytosol] + 6pgg c [cytosol]. Cellobiose transport via PEPPyr PTS, encoded by WP_012420788.1 and WP_012420789.1.
- ATP [cytosol] + H2O [cytosol] + Cys-Gly [periplasm] → ADP [cytosol] + Cys-Gly [cytosol] + H+ [cytosol] + Phosphate [cytosol]. L-Cysteinylglycine (Cys-Gly) transport via ABC system (periplasm), encoded by WP_012420879.1 or (WP_012420879.1 and WP_157738282.1) or (WP_012419377.1 and WP_012420879.1 and WP_157738282.1).
- Phosphoenolpyruvate [cytosol] + N,N'-diacetylchitobiose [periplasm] → Diacetylchitobiose-6-phosphate [cytosol] + Pyruvate [cytosol]. Chitobiose transport via PEP:Pyr PTS (periplasm), encoded by WP_012420788.1.
- CO2 [periplasm] ⇌ CO2 [cytosol]. CO2 transporter via diffusion (periplasm), spontaneous (no gene).
- Co2+ [cytosol] + H+ [periplasm] + Potassium [periplasm] → H+ [cytosol] + Potassium [cytosol] + Co2+ [periplasm]. Cobalt transport out via proton antiporter (periplasm), encoded by WP_012420100.1 and WP_012420421.1.
- P-Cresol [cytosol] + H+ [periplasm] → H+ [cytosol] + P-Cresol [periplasm]. P-cresol transport out via proton antiport (periplasm), no gene assigned.
- ATP [cytosol] + H2O [cytosol] + Cu2+ [periplasm] → ADP [cytosol] + Cu2+ [cytosol] + H+ [cytosol] + Phosphate [cytosol]. Copper transport via ABC system (periplasm) (EC 3.6.3.4), encoded by WP_012420068.1.
- H+ [periplasm] + D Arabinose [cytosol] → H+ [cytosol] + D Arabinose [periplasm]. D-arabinose transport via proton antiport (periplasm), no gene assigned.
- H+ [periplasm] + Deoxyribose [periplasm] ⇌ H+ [cytosol] + Deoxyribose [cytosol]. Deoxy D ribose transport via proton symport periplasm, no gene assigned.
- H+ [periplasm] + D-Serine [periplasm] → H+ [cytosol] + D-Serine [cytosol]. D-serine transport in via proton symport (periplasm), no gene assigned.
- ATP [cytosol] + H2O [cytosol] + Ethanesulfonate [periplasm] → ADP [cytosol] + Ethanesulfonate [cytosol] + H+ [cytosol] + Phosphate [cytosol]. Ethanesulfonate transport via ABC system (periplasm), encoded by WP_012420068.1 or WP_012420335.1 or (WP_012419462.1 and WP_012420334.1 and WP_012420335.1).
- Ethanol [periplasm] ⇌ Ethanol [cytosol]. Ethanol reversible transport via diffusion (periplasm), spontaneous (no gene).
- ATP [cytosol] + CoA [cytosol] + H+ [periplasm] + 3-Methylbutanoic acid [periplasm] → AMP [cytosol] + H+ [cytosol] + Diphosphate [cytosol] + Isovaleryl-CoA [cytosol]. Fatty-acid--CoA ligase (isovalerate transport via vectoral Co-A coupling), no gene assigned.
- Fe2+ [cytosol] + H+ [periplasm] + Potassium [periplasm] → H+ [cytosol] + Potassium [cytosol] + Fe2+ [periplasm]. Iron(II) transport out via antiport (periplasm), encoded by WP_012420100.1 and WP_012420421.1.
- Enterochelin [cytosol] + H+ [periplasm] → H+ [cytosol] + Enterochelin [periplasm]. Enterochelin transport (secretion), encoded by WP_012420551.1.
- Phosphoenolpyruvate [cytosol] + D-Fructose [periplasm] → D-Fructose 6-phosphate [cytosol] + Pyruvate [cytosol]. Fructose transport via PEP:Pyr PTS (f6p generating) (periplasm), encoded by WP_012420788.1.
- Phosphoenolpyruvate [cytosol] + D-Fructose [periplasm] → D-Fructose 1-phosphate [cytosol] + Pyruvate [cytosol]. D-fructose transport via PEP:Pyr PTS (periplasm), encoded by WP_012420788.1 or (WP_012420788.1 and WP_012421072.1).
- L-Fucose [periplasm] + H+ [periplasm] ⇌ L-Fucose [cytosol] + H+ [cytosol]. L-fucose transport via proton symport (periplasm), encoded by WP_012420865.1.
- ATP [cytosol] + H2O [cytosol] + D-Galactose [periplasm] → ADP [cytosol] + D-Galactose [cytosol] + H+ [cytosol] + Phosphate [cytosol]. D-galactose transport via ABC system (periplasm) (EC 3.6.3.17), encoded by WP_012420420.1.
- D-Galactose [periplasm] + H+ [periplasm] → D-Galactose [cytosol] + H+ [cytosol]. D-galactose transport in via proton symport (periplasm), encoded by WP_012419472.1.
- D-Galacturonate [periplasm] + H+ [periplasm] ⇌ D-Galacturonate [cytosol] + H+ [cytosol]. D-galacturonate transport via proton symport, reversible (periplasm), no gene assigned.
- Phosphoenolpyruvate [cytosol] + D-Glucose [periplasm] → D-Glucose 6-phosphate [cytosol] + Pyruvate [cytosol]. D-glucose transport via PEP:Pyr PTS (periplasm), encoded by WP_012420788.1.
- D-Glucose [periplasm] + H+ [periplasm] → D-Glucose [cytosol] + H+ [cytosol]. D-glucose transport in via proton symport (periplasm), encoded by WP_012419472.1.
- D-Glucuronate [periplasm] + H+ [periplasm] ⇌ D-Glucuronate [cytosol] + H+ [cytosol]. D-glucuronate transport via proton symport, reversible (periplasm), no gene assigned.
- ATP [cytosol] + H2O [cytosol] + L-Glutamine [periplasm] → ADP [cytosol] + L-Glutamine [cytosol] + H+ [cytosol] + Phosphate [cytosol]. L-glutamine transport via ABC system (periplasm) (EC 3.6.3.21), encoded by WP_012420483.1 or WP_042449053.1.
- ATP [cytosol] + H2O [cytosol] + L-Glutamate [periplasm] → ADP [cytosol] + L-Glutamate [cytosol] + H+ [cytosol] + Phosphate [cytosol]. L-glutamate transport via ABC system (periplasm) (EC 3.6.3.21), encoded by WP_012419456.1.
- 4-Aminobutanoate [cytosol] + L-Glutamate [periplasm] ⇌ L-Glutamate [cytosol] + 4-Aminobutanoate [periplasm]. 4-aminobutyrate/glutamate antiport (periplasm), encoded by WP_042447403.1.
- L-Glutamate [periplasm] + H+ [periplasm] ⇌ L-Glutamate [cytosol] + H+ [cytosol]. L-glutamate transport via proton symport, reversible (periplasm), no gene assigned.
- Glycerol [cytosol] ⇌ Glycerol [periplasm]. Glycerol transport via channel (periplasm), spontaneous (no gene).
- Guanine [periplasm] ⇌ Guanine [cytosol]. Guanine transport via diffusion (periplasm), no gene assigned.
- H2O [periplasm] ⇌ H2O [cytosol]. H2O transport via diffusion (periplasm), spontaneous (no gene).
- H2 [periplasm] ⇌ H2 [cytosol]. Hydrogen transport diffusion (periplasm), spontaneous (no gene).
- ATP [cytosol] + H2O [cytosol] + L-Histidine [periplasm] → ADP [cytosol] + H+ [cytosol] + L-Histidine [cytosol] + Phosphate [cytosol]. L-histidine transport via ABC system (periplasm) (EC 3.6.3.21), encoded by WP_012419738.1 or WP_012420068.1 or WP_012420483.1 or WP_012420489.1.
- ATP [cytosol] + H2O [cytosol] + Potassium [periplasm] → ADP [cytosol] + Potassium [cytosol] + Phosphate [cytosol] + H+ [periplasm]. H+/K+ gastric/non-gastric P-ATPase and ABC ATPase (periplasm) (EC 3.6.3.12), encoded by WP_012419878.1 and WP_012419880.1.
- Hypoxanthine [periplasm] ⇌ Hypoxanthine [cytosol]. Hypoxanthine transport (periplasm), no gene assigned.
- ATP [cytosol] + H2O [cytosol] + L-Isoleucine [periplasm] → ADP [cytosol] + H+ [cytosol] + L-Isoleucine [cytosol] + Phosphate [cytosol]. L-isoleucine transport via ABC system (periplasm), encoded by WP_012420489.1.
- H+ [periplasm] + L-Isoleucine [periplasm] ⇌ H+ [cytosol] + L-Isoleucine [cytosol]. L-isoleucine reversible transport via proton symport (periplasm), no gene assigned.
- Myo-Inositol [periplasm] + Sodium [periplasm] → Myo-Inositol [cytosol] + Sodium [cytosol]. Na+/myo-inositol symporter (periplasm), encoded by WP_012420017.1.
- ATP [cytosol] + H2O [cytosol] + Isethionic acid [periplasm] → ADP [cytosol] + H+ [cytosol] + Isethionic acid [cytosol] + Phosphate [cytosol]. Isethionate transport via ABC system (periplasm), encoded by WP_012419412.1 or WP_012420068.1 or WP_012420335.1 or (WP_012419462.1 and WP_012420334.1 and WP_012420335.1).
- ATP [cytosol] + H2O [cytosol] + KDO(2)-lipid IV(A) [cytosol] → ADP [cytosol] + H+ [cytosol] + Phosphate [cytosol] + KDO(2)-lipid IV(A) [periplasm]. KDO(2)-lipid IV A transport via ABC system (periplasm), encoded by WP_012419216.1.
- ATP [cytosol] + H2O [cytosol] + L-Cysteate [periplasm] → ADP [cytosol] + H+ [cytosol] + Phosphate [cytosol] + L-Cysteate [cytosol]. L-cysteate transport via ABC system (periplasm), encoded by WP_012420335.1 or (WP_012419462.1 and WP_012420334.1 and WP_012420335.1).
- ATP [cytosol] + H2O [cytosol] + L-Leucine [periplasm] → ADP [cytosol] + H+ [cytosol] + L-Leucine [cytosol] + Phosphate [cytosol]. L-leucine transport via ABC system (periplasm), encoded by WP_012420489.1.
- Phosphoenolpyruvate [cytosol] + Maltose [periplasm] → Maltose 6'-phosphate [cytosol] + Pyruvate [cytosol]. Maltose transport via PEP:Pyr PTS (periplasm), encoded by WP_012420788.1.
- Methanol [periplasm] ⇌ Methanol [cytosol]. Methanol reversible transport via diffusion (periplasm), spontaneous (no gene).
- H+ [periplasm] + Mn2+ [periplasm] → H+ [cytosol] + Mn2+ [cytosol]. Manganese (Mn+2) transport in via proton symport (periplasm), encoded by WP_012419116.1 and WP_012419117.1.
- ATP [cytosol] + H2O [cytosol] + Methanesulfonate [periplasm] → ADP [cytosol] + H+ [cytosol] + Methanesulfonate [cytosol] + Phosphate [cytosol]. Methanesulfonate transport via ABC system (periplasm), encoded by WP_012420068.1 or WP_012420335.1 or (WP_012419462.1 and WP_012420334.1 and WP_012420335.1).
- Nitrogen [periplasm] ⇌ Nitrogen [cytosol]. Nitrogen exchange, diffusion (periplasm), no gene assigned.
- Nickel [cytosol] + H+ [periplasm] + Potassium [periplasm] → H+ [cytosol] + Potassium [cytosol] + Nickel [periplasm]. Nickel transport out via antiport (periplasm), encoded by WP_012420100.1 and WP_012420421.1.
- ATP [cytosol] + H2O [cytosol] + Nitrate [periplasm] → ADP [cytosol] + H+ [cytosol] + Nitrate [cytosol] + Phosphate [cytosol]. Nitrate transport via ABC system (periplasm) (EC 3.6.3.26), encoded by WP_012419412.1 and WP_162610403.1.
- Formate [cytosol] + Oxalate [periplasm] ⇌ Oxalate [cytosol] + Formate [periplasm]. Oxalate:Formate antiporter (periplasm), no gene assigned.
- ATP [cytosol] + H2O [cytosol] + 1,2-didodecanoyl-sn-glycerol 3-phosphate [cytosol] → ADP [cytosol] + H+ [cytosol] + Phosphate [cytosol] + 1,2-didodecanoyl-sn-glycerol 3-phosphate [periplasm]. Phosphatidate transport via ABC system (n-C12:0, periplasm), encoded by WP_012419216.1.
- ATP [cytosol] + H2O [cytosol] + 1,2-ditetradecanoyl-sn-glycerol 3-phosphate [cytosol] → ADP [cytosol] + H+ [cytosol] + Phosphate [cytosol] + 1,2-ditetradecanoyl-sn-glycerol 3-phosphate [periplasm]. Phosphatidate transport via ABC system (n-C14:0, periplasm), encoded by WP_012419216.1.
- ATP [cytosol] + H2O [cytosol] + 1,2-ditetradec-7-enoyl-sn-glycerol 3-phosphate [cytosol] → ADP [cytosol] + H+ [cytosol] + Phosphate [cytosol] + 1,2-ditetradec-7-enoyl-sn-glycerol 3-phosphate [periplasm]. Phosphatidate transport via ABC system (n-C14:1, periplasm), encoded by WP_012419216.1.
- ATP [cytosol] + H2O [cytosol] + 1,2-dihexadecanoyl-sn-glycerol 3-phosphate [cytosol] → ADP [cytosol] + H+ [cytosol] + Phosphate [cytosol] + 1,2-dihexadecanoyl-sn-glycerol 3-phosphate [periplasm]. Phosphatidate transport via ABC system (n-C16:0, periplasm), encoded by WP_012419216.1.
- ATP [cytosol] + H2O [cytosol] + 1,2-dihexadec-9-enoyl-sn-glycerol 3-phosphate [cytosol] → ADP [cytosol] + H+ [cytosol] + Phosphate [cytosol] + 1,2-dihexadec-9-enoyl-sn-glycerol 3-phosphate [periplasm]. Phosphatidate transport via ABC system (n-C16:1, periplasm), encoded by WP_012419216.1.
- ATP [cytosol] + H2O [cytosol] + 1,2-dioctadecanoyl-sn-glycerol 3-phosphate [cytosol] → ADP [cytosol] + H+ [cytosol] + Phosphate [cytosol] + 1,2-dioctadecanoyl-sn-glycerol 3-phosphate [periplasm]. Phosphatidate transport via ABC system (n-C18:0, periplasm), encoded by WP_012419216.1.
- ATP [cytosol] + H2O [cytosol] + 1,2-dioctadec-11-enoyl-sn-glycerol 3-phosphate [cytosol] → ADP [cytosol] + H+ [cytosol] + Phosphate [cytosol] + 1,2-dioctadec-11-enoyl-sn-glycerol 3-phosphate [periplasm]. Phosphatidate transport via ABC system (n-C18:1, periplasm), encoded by WP_012419216.1.
- Sodium [periplasm] + Phenylacetic acid [periplasm] ⇌ Sodium [cytosol] + Phenylacetic acid [cytosol]. Phenylacetic acid transport via sodium symport MSF, no gene assigned.
- ATP [cytosol] + H2O [cytosol] + Phosphatidylethanolamine (didodecanoyl, n-C12:0) [cytosol] → ADP [cytosol] + H+ [cytosol] + Phosphate [cytosol] + Phosphatidylethanolamine (didodecanoyl, n-C12:0) [periplasm]. Phosphatidylethanolamine transport via ABC system (n-C12:0, periplasm), encoded by WP_012419216.1.
- ATP [cytosol] + H2O [cytosol] + Phosphatidylethanolamine (ditetradecanoyl, n-C14:0) [cytosol] → ADP [cytosol] + H+ [cytosol] + Phosphate [cytosol] + Phosphatidylethanolamine (ditetradecanoyl, n-C14:0) [periplasm]. Phosphatidylethanolamine transport via ABC system (n-C14:0, periplasm), encoded by WP_012419216.1.
- ATP [cytosol] + H2O [cytosol] + Phosphatidylethanolamine (ditetradec-7-enoyl, n-C14:1) [cytosol] → ADP [cytosol] + H+ [cytosol] + Phosphate [cytosol] + Phosphatidylethanolamine (ditetradec-7-enoyl, n-C14:1) [periplasm]. Phosphatidylethanolamine transport via ABC system (n-C14:1, periplasm), encoded by WP_012419216.1.
- ATP [cytosol] + H2O [cytosol] + Phosphatidylethanolamine (dihexadecanoyl, n-C16:0) [cytosol] → ADP [cytosol] + H+ [cytosol] + Phosphate [cytosol] + Phosphatidylethanolamine (dihexadecanoyl, n-C16:0) [periplasm]. Phosphatidylethanolamine transport via ABC system (n-C16:0, periplasm), encoded by WP_012419216.1.
- ATP [cytosol] + H2O [cytosol] + Phosphatidylethanolamine (dihexadec-9enoyl, n-C16:1) [cytosol] → ADP [cytosol] + H+ [cytosol] + Phosphate [cytosol] + Phosphatidylethanolamine (dihexadec-9enoyl, n-C16:1) [periplasm]. Phosphatidylethanolamine transport via ABC system (n-C16:1, periplasm), encoded by WP_012419216.1.
- ATP [cytosol] + H2O [cytosol] + Phosphatidylethanolamine (dioctadecanoyl, n-C18:0) [cytosol] → ADP [cytosol] + H+ [cytosol] + Phosphate [cytosol] + Phosphatidylethanolamine (dioctadecanoyl, n-C18:0) [periplasm]. Phosphatidylethanolamine transport via ABC system (n-C18:0, periplasm), encoded by WP_012419216.1.
- ATP [cytosol] + H2O [cytosol] + Phosphatidylethanolamine (dioctadec-11-enoyl, n-C18:1) [cytosol] → ADP [cytosol] + H+ [cytosol] + Phosphate [cytosol] + Phosphatidylethanolamine (dioctadec-11-enoyl, n-C18:1) [periplasm]. Phosphatidylethanolamine transport via ABC system (n-C18:1, periplasm), encoded by WP_012419216.1.
- ATP [cytosol] + H2O [cytosol] + Phosphatidylglycerol (didodecanoyl, n-C12:0) [cytosol] → ADP [cytosol] + H+ [cytosol] + Phosphate [cytosol] + Phosphatidylglycerol (didodecanoyl, n-C12:0) [periplasm]. Phosphatidylglycerol transport via ABC system (n-C12:0, periplasm), encoded by WP_012419216.1.
- ATP [cytosol] + H2O [cytosol] + Phosphatidylglycerol (ditetradecanoyl, n-C14:0) [cytosol] → ADP [cytosol] + H+ [cytosol] + Phosphate [cytosol] + Phosphatidylglycerol (ditetradecanoyl, n-C14:0) [periplasm]. Phosphatidylglycerol transport via ABC system (n-C14:0, periplasm), encoded by WP_012419216.1.
- ATP [cytosol] + H2O [cytosol] + Phosphatidylglycerol (ditetradec-7-enoyl, n-C14:1) [cytosol] → ADP [cytosol] + H+ [cytosol] + Phosphate [cytosol] + Phosphatidylglycerol (ditetradec-7-enoyl, n-C14:1) [periplasm]. Phosphatidylglycerol transport via ABC system (n-C14:1, periplasm), encoded by WP_012419216.1.
- ATP [cytosol] + H2O [cytosol] + Phosphatidylglycerol (dihexadecanoyl, n-C16:0) [cytosol] → ADP [cytosol] + H+ [cytosol] + Phosphate [cytosol] + Phosphatidylglycerol (dihexadecanoyl, n-C16:0) [periplasm]. Phosphatidylglycerol transport via ABC system (n-C16:0, periplasm), encoded by WP_012419216.1.
- ATP [cytosol] + H2O [cytosol] + Phosphatidylglycerol (dihexadec-9-enoyl, n-C16:1) [cytosol] → ADP [cytosol] + H+ [cytosol] + Phosphate [cytosol] + Phosphatidylglycerol (dihexadec-9-enoyl, n-C16:1) [periplasm]. Phosphatidylglycerol transport via ABC system (n-C16:1, periplasm), encoded by WP_012419216.1.
- ATP [cytosol] + H2O [cytosol] + Phosphatidylglycerol (dioctadecanoyl, n-C18:0) [cytosol] → ADP [cytosol] + H+ [cytosol] + Phosphate [cytosol] + Phosphatidylglycerol (dioctadecanoyl, n-C18:0) [periplasm]. Phosphatidylglycerol transport via ABC system (n-C18:0, periplasm), encoded by WP_012419216.1.
- ATP [cytosol] + H2O [cytosol] + Phosphatidylglycerol (dioctadec-11-enoyl, n-C18:1) [cytosol] → ADP [cytosol] + H+ [cytosol] + Phosphate [cytosol] + Phosphatidylglycerol (dioctadec-11-enoyl, n-C18:1) [periplasm]. Phosphatidylglycerol transport via ABC system (n-C18:1, periplasm), encoded by WP_012419216.1.
- ATP [cytosol] + H2O [cytosol] + Phosphatidylglycerophosphate (didodecanoyl, n-C12:0) [cytosol] → ADP [cytosol] + H+ [cytosol] + Phosphate [cytosol] + Phosphatidylglycerophosphate (didodecanoyl, n-C12:0) [periplasm]. Phosphatidylglycerophosphate transport via ABC system (n-C12:0, periplasm), encoded by WP_012419216.1.
- ATP [cytosol] + H2O [cytosol] + Phosphatidylglycerophosphate (ditetradecanoyl, n-C14:0) [cytosol] → ADP [cytosol] + H+ [cytosol] + Phosphate [cytosol] + Phosphatidylglycerophosphate (ditetradecanoyl, n-C14:0) [periplasm]. Phosphatidylglycerophosphate transport via ABC system (n-C14:0, periplasm), encoded by WP_012419216.1.
- ATP [cytosol] + H2O [cytosol] + Phosphatidylglycerophosphate (ditetradec-7-enoyl, n-C14:1) [cytosol] → ADP [cytosol] + H+ [cytosol] + Phosphate [cytosol] + Phosphatidylglycerophosphate (ditetradec-7-enoyl, n-C14:1) [periplasm]. Phosphatidylglycerophosphate transport via ABC system (n-C14:1, periplasm), encoded by WP_012419216.1.
- ATP [cytosol] + H2O [cytosol] + Phosphatidylglycerophosphate (dihexadecanoyl, n-C16:0) [cytosol] → ADP [cytosol] + H+ [cytosol] + Phosphate [cytosol] + Phosphatidylglycerophosphate (dihexadecanoyl, n-C16:0) [periplasm]. Phosphatidylglycerophosphate transport via ABC system (n-C16:0, periplasm), encoded by WP_012419216.1.
- ATP [cytosol] + H2O [cytosol] + Phosphatidylglycerophosphate (dihexadec-9-enoyl, n-C16:1) [cytosol] → ADP [cytosol] + H+ [cytosol] + Phosphate [cytosol] + Phosphatidylglycerophosphate (dihexadec-9-enoyl, n-C16:1) [periplasm]. Phosphatidylglycerophosphate transport via ABC system (n-C16:1, periplasm), encoded by WP_012419216.1.
- ATP [cytosol] + H2O [cytosol] + Phosphatidylglycerophosphate (dioctadecanoyl, n-C18:0) [cytosol] → ADP [cytosol] + H+ [cytosol] + Phosphate [cytosol] + Phosphatidylglycerophosphate (dioctadecanoyl, n-C18:0) [periplasm]. Phosphatidylglycerophosphate transport via ABC system (n-C18:0, periplasm), encoded by WP_012419216.1.
- ATP [cytosol] + H2O [cytosol] + Phosphatidylglycerophosphate (dioctadec-11-enoyl, n-C18:1) [cytosol] → ADP [cytosol] + H+ [cytosol] + Phosphate [cytosol] + Phosphatidylglycerophosphate (dioctadec-11-enoyl, n-C18:1) [periplasm]. Phosphatidylglycerophosphate transport via ABC system (n-C18:1, periplasm), encoded by WP_012419216.1.
- ATP [cytosol] + H2O [cytosol] + Protoheme [cytosol] → ADP [cytosol] + H+ [cytosol] + Phosphate [cytosol] + Protoheme [periplasm]. Protoheme transport via ABC system (periplasm) (EC 3.6.3.41), encoded by WP_012419333.1 and WP_012420538.1 and WP_157738216.1.
- H+ [periplasm] + L-Phenylalanine [periplasm] ⇌ H+ [cytosol] + L-Phenylalanine [cytosol]. L-phenylalanine reversible transport via proton symport (periplasm), encoded by WP_012419958.1.
- H2O [cytosol] + Diphosphate [cytosol] → 2 Phosphate [cytosol] + H+ [periplasm]. Inorganic diphosphatase (one proton translocation) (periplasm) (EC 3.6.1.1), encoded by WP_012420564.1.
- Sodium [periplasm] + Propionate (n-C3:0) [periplasm] → Sodium [cytosol] + Propionate (n-C3:0) [cytosol]. Na+/Propionate symporter (periplasm), encoded by WP_012419230.1.
- ATP [cytosol] + H2O [cytosol] + L-Proline [periplasm] → ADP [cytosol] + H+ [cytosol] + Phosphate [cytosol] + L-Proline [cytosol]. L-proline transport via ABC system (periplasm), encoded by WP_012419219.1.
- H+ [periplasm] + L-Proline [periplasm] ⇌ H+ [cytosol] + L-Proline [cytosol]. L-proline reversible transport via proton symport (periplasm), no gene assigned.
- Sodium [periplasm] + L-Proline [periplasm] → Sodium [cytosol] + L-Proline [cytosol]. Na+/Proline-L symporter (periplasm), encoded by WP_012419230.1.
- ATP [cytosol] + H2O [cytosol] + Putrescine [periplasm] → ADP [cytosol] + H+ [cytosol] + Phosphate [cytosol] + Putrescine [cytosol]. Putrescine transport via ABC system (periplasm) (EC 3.6.3.31), encoded by WP_012419412.1.
- Ornithine [cytosol] + Putrescine [periplasm] ⇌ Putrescine [cytosol] + Ornithine [periplasm]. Putrescine/ornithine antiporter (periplasm), no gene assigned.
- ATP [cytosol] + H2O [cytosol] + Ornithine [periplasm] → ADP [cytosol] + H+ [cytosol] + Ornithine [cytosol] + Phosphate [cytosol]. Ornithine transport via ABC system (periplasm) (EC 3.6.3.21), encoded by WP_012419738.1 or WP_012420068.1 or WP_012420489.1.
- ATP [cytosol] + H2O [cytosol] + D-Ribose [periplasm] → ADP [cytosol] + H+ [cytosol] + Phosphate [cytosol] + D-Ribose [cytosol]. D-ribose transport via ABC system (periplasm) (EC 3.6.3.17), encoded by WP_012420068.1 or WP_012420420.1.
- ATP [cytosol] + H2O [cytosol] + Salmochelin-S4 [cytosol] → ADP [cytosol] + H+ [cytosol] + Phosphate [cytosol] + Salmochelin-S4 [periplasm]. Salmochelin S4 transport via ABC system periplasm, no gene assigned.
- Phosphoenolpyruvate [cytosol] + Salicin [periplasm] → Pyruvate [cytosol] + Salicin 6-phosphate [cytosol]. Salicin transport via PEPPyr  periplasm, encoded by WP_012419753.1.
- Spermidine [cytosol] + H+ [periplasm] → H+ [cytosol] + Spermidine [periplasm]. Spermidine transport out via proton antiport (periplasm), encoded by WP_012419673.1.
- Phosphoenolpyruvate [cytosol] + Sucrose [periplasm] → Pyruvate [cytosol] + Sucrose 6-phosphate [cytosol]. Sucrose transport via PEP:Pyr  (periplasm), encoded by WP_012420788.1.
- ATP [cytosol] + H2O [cytosol] + Sulfoacetate [periplasm] → ADP [cytosol] + H+ [cytosol] + Phosphate [cytosol] + Sulfoacetate [cytosol]. Sulfoacetate transport via ABC system (periplasm), encoded by WP_012420068.1 or WP_012420335.1 or (WP_012419462.1 and WP_012420334.1 and WP_012420335.1).
- D-tartrate [periplasm] ⇌ D-tartrate [cytosol]. D Tartrate facilitated transport periplasm, no gene assigned.
- ATP [cytosol] + H2O [cytosol] + Taurine [periplasm] → ADP [cytosol] + H+ [cytosol] + Phosphate [cytosol] + Taurine [cytosol]. Taurine transport via ABC system (periplasm) (EC 3.6.3.36), encoded by WP_012419412.1 or WP_012420335.1 or (WP_012419462.1 and WP_012420334.1 and WP_012420335.1).
- ATP [cytosol] + H2O [cytosol] + L-Threonine [periplasm] → ADP [cytosol] + H+ [cytosol] + Phosphate [cytosol] + L-Threonine [cytosol]. L-threonine transport via ABC system (periplasm), encoded by WP_012420489.1.
- Toluene [periplasm] ⇌ Toluene [cytosol]. Toluene transport via diffusion, no gene assigned.
- Phosphoenolpyruvate [cytosol] + Trehalose [periplasm] → Pyruvate [cytosol] + Alpha,alpha'-Trehalose 6-phosphate [cytosol]. Trehalose transport via PEP:Pyr PTS (periplasm) (EC 2.7.1.69), encoded by WP_012420788.1.
- H+ [periplasm] + L-Tyrosine [periplasm] ⇌ H+ [cytosol] + L-Tyrosine [cytosol]. L-tyrosine reversible transport via proton symport (periplasm), encoded by WP_012419958.1.
- H+ [periplasm] + 4-Hydroxybenzoate [periplasm] ⇌ 4-Hydroxybenzoate [cytosol] + H+ [cytosol]. UHBZ1t LPAREN pp RPAREN, encoded by WP_205596313.1.
- ATP [cytosol] + H2O [cytosol] + L-Valine [periplasm] → ADP [cytosol] + H+ [cytosol] + Phosphate [cytosol] + L-Valine [cytosol]. L-valine transport via ABC system (periplasm), encoded by WP_012420489.1.
- H+ [periplasm] + L-Valine [periplasm] ⇌ H+ [cytosol] + L-Valine [cytosol]. L-valine reversible transport via proton symport (periplasm), no gene assigned.
- ATP [cytosol] + H2O [cytosol] + D-Xylose [periplasm] → ADP [cytosol] + H+ [cytosol] + Phosphate [cytosol] + D-Xylose [cytosol]. D-xylose transport via ABC system (periplasm), encoded by WP_012420420.1.
- H+ [periplasm] + D-Xylose [periplasm] → H+ [cytosol] + D-Xylose [cytosol]. D-xylose transport in via proton symport (periplasm), encoded by WP_012419472.1.
- Zinc [cytosol] + H+ [periplasm] + Potassium [periplasm] → H+ [cytosol] + Potassium [cytosol] + Zinc [periplasm]. Zinc transport out via antiport (periplasm), encoded by WP_012420100.1 and WP_012420421.1.
- ATP [cytosol] + H2O [cytosol] + L-Cysteine [periplasm] → ADP [cytosol] + L-Cysteine [cytosol] + H+ [cytosol] + Phosphate [cytosol]. L-cysteine uptake via ABC system (periplasm) (EC 3.6.3.21), no gene assigned.
- L-Cysteine [cytosol] → L-Cysteine [periplasm]. L-cysteine export via facilitated transport, encoded by WP_012420070.1.
- ATP [cytosol] + Reduced glutathione [cytosol] + H2O [cytosol] → ADP [cytosol] + H+ [cytosol] + Phosphate [cytosol] + Reduced glutathione [periplasm]. Glutathione export via ABC system (cytoplasm to periplasm), no gene assigned.
- ATP [cytosol] + H2O [cytosol] + Reduced glutathione [periplasm] → ADP [cytosol] + Reduced glutathione [cytosol] + H+ [cytosol] + Phosphate [cytosol]. Reduced glutathione via ABC system (periplasm), encoded by WP_012419724.1 or WP_012420879.1.
- H+ [cytosol] + Indole [cytosol] → H+ [periplasm] + Indole [periplasm]. Indole transport via proton symport, irreversible (periplasm), encoded by WP_012419937.1 or (WP_012419937.1 and WP_012419938.1) or (WP_012419938.1 and WP_012421065.1).
- H+ [periplasm] + Indole [periplasm] ⇌ H+ [cytosol] + Indole [cytosol]. Indole transport via proton symport, reversible (periplasm), no gene assigned.
- ATP [cytosol] + H2O [cytosol] + L-Lysine [periplasm] → ADP [cytosol] + H+ [cytosol] + L-Lysine [cytosol] + Phosphate [cytosol]. L-lysine transport via ABC system (periplasm) (EC 3.6.3.21), encoded by WP_012419456.1 or WP_012419738.1 or WP_012420068.1 or WP_012420483.1 or WP_012420489.1.
- L-Lysine [cytosol] + H+ [periplasm] → H+ [cytosol] + L-Lysine [periplasm]. L-lysine transport out via proton antiport (cytoplasm to periplasm), no gene assigned.

Genes: WP_012419997.1, WP_205596313.1, WP_012420788.1, WP_012420489.1, WP_012420879.1, WP_157738282.1, WP_012419377.1, WP_012419738.1, WP_012420068.1, WP_012420483.1, WP_012419456.1, WP_012419412.1, WP_162610403.1, WP_012420335.1, WP_012419462.1, WP_012420334.1, WP_012419276.1, WP_012420100.1, WP_012420421.1, WP_012420789.1, WP_012420070.1, WP_012420551.1, WP_012421072.1, WP_012420865.1, WP_012420420.1, WP_012419472.1, WP_042449053.1, WP_042447403.1, WP_012419724.1, WP_012419878.1, WP_012419880.1, WP_012419937.1, WP_012419938.1, WP_012421065.1, WP_012420017.1, WP_012419216.1, WP_012419116.1, WP_012419117.1, WP_012419333.1, WP_012420538.1, WP_157738216.1, WP_012419958.1, WP_012420564.1, WP_012419230.1, WP_012419219.1, WP_012419753.1, WP_012419673.1